Cardiolipin Biosynthesis CL(i-12:0/i-17:0/a-17:0/i-20:0) (SMP0052746, PW053654)

Organism: Homo sapiens
Category: Disease

Summary:
Cardiolipin (CL) is an important component of the inner mitochondrial membrane where it constitutes about 20% of the total lipid composition. It is essential for the optimal function of numerous enzymes that are involved in mitochondrial energy metabolism. (Wikipedia) Cardiolipin biosynthesis occurs mainly in the mitochondria, but there also exists an alternative synthesis route for CDP-diacylglycerol that takes place in the endoplasmic reticulum. This second route may supplement this pathway. All membrane-localized enzymes are coloured dark green in the image. First, dihydroxyacetone phosphate (or glycerone phosphate) from glycolysis is used by the cytosolic enzyme glycerol-3-phosphate dehydrogenase [NAD(+)] to synthesize sn-glycerol 3-phosphate. Second, the mitochondrial outer membrane enzyme glycerol-3-phosphate acyltransferase esterifies an acyl-group to the sn-1 position of sn-glycerol 3-phosphate to form 1-acyl-sn-glycerol 3-phosphate (lysophosphatidic acid or LPA). Third, the enzyme 1-acyl-sn-glycerol-3-phosphate acyltransferase converts LPA into phosphatidic acid (PA or 1,2-diacyl-sn-glycerol 3-phosphate) by esterifying an acyl-group to the sn-2 position of the glycerol backbone. PA is then transferred to the inner mitochondrial membrane to continue cardiolipin synthesis. Fourth, magnesium-dependent phosphatidate cytidylyltransferase catalyzes the conversion of PA into CDP-diacylglycerol. Fifth, CDP-diacylglycerol--glycerol-3-phosphate 3-phosphatidyltransferase synthesizes phosphatidylglycerophosphate (PGP). Sixth, phosphatidylglycerophosphatase and protein-tyrosine phosphatase dephosphorylates PGP to form phosphatidylglycerol (PG). Last, cardiolipin synthase catalyzes the synthesis of cardiolipin by transferring a phosphatidyl group from a second CDP-diacylglycerol to PG. It requires a divalent metal cation cofactor. Newly synthesized cardiolipins undergo remodeling, a process carried out by the enzyme tafazzin. A mutated tafazzin gene disrupts this post-synthetic remodeling and causes Barth syndrome (BTHS), an X-linked human disease (PMID: 16973164). BTHS patients seem to lack acyl specificity and consequently, many potential cardiolipin species can exist (PMID: 16226238).

Steps:
1. NADH + Dihydroxyacetone phosphate + Hydrogen Ion => NAD + Glycerol 3-phosphate; catalyst: Glycerol-3-phosphate dehydrogenase [NAD(+)], cytoplasmic (GPD1)
2. Isododecanoyl-CoA + Glycerol 3-phosphate => Coenzyme A + LPA(i-12:0/0:0); catalyst: Glycerol-3-phosphate acyltransferase 1, mitochondrial (GPAM)
3. LPA(i-12:0/0:0) + Isoheptadecanoyl-CoA => Coenzyme A + PA(i-12:0/i-17:0); catalyst: 1-acyl-sn-glycerol-3-phosphate acyltransferase epsilon (AGPAT5)
4. Cytidine triphosphate + PA(i-12:0/i-17:0) => CDP-DG(i-12:0/i-17:0) + Pyrophosphate; catalyst: Phosphatidate cytidylyltransferase 2 (CDS2); EC 2.7.7.41
5. CDP-DG(i-12:0/i-17:0) + Glycerol 3-phosphate => Cytidine monophosphate + PGP(i-12:0/i-17:0); catalyst: CDP-diacylglycerol--glycerol-3-phosphate 3-phosphatidyltransferase, mitochondrial (PGS1); EC 2.7.8.5
6. PGP(i-12:0/i-17:0) + Water => PG(i-12:0/i-17:0) + Phosphate; catalyst: Phosphatidylglycerophosphatase and protein-tyrosine phosphatase 1 (PTPMT1)
7. CDP-DG(a-17:0/i-20:0) + PG(i-12:0/i-17:0) => Cytidine monophosphate + CL(i-12:0/i-17:0/a-17:0/i-20:0); catalyst: Cardiolipin synthase (CRLS1)

Linked pathways:
Glycolysis via Dihydroxyacetone phosphate

Proteins:
Phosphatidate cytidylyltransferase 2 (CDS2, O95674); Cardiolipin synthase (CRLS1, Q9UJA2); CDP-diacylglycerol--glycerol-3-phosphate 3-phosphatidyltransferase, mitochondrial (PGS1, Q32NB8); Glycerol-3-phosphate acyltransferase 1, mitochondrial (GPAM, Q9HCL2); Glycerol-3-phosphate dehydrogenase [NAD(+)], cytoplasmic (GPD1, P21695); Phosphatidylglycerophosphatase and protein-tyrosine phosphatase 1 (PTPMT1, Q8WUK0); 1-acyl-sn-glycerol-3-phosphate acyltransferase epsilon (AGPAT5, Q9NUQ2)

Metabolites:
CDP-DG(a-17:0/i-20:0); CDP-DG(i-12:0/i-17:0); CL(i-12:0/i-17:0/a-17:0/i-20:0); Coenzyme A; Cytidine monophosphate; Cytidine triphosphate; Dihydroxyacetone phosphate; Glycerol 3-phosphate; Hydrogen Ion; Isododecanoyl-CoA; Isoheptadecanoyl-CoA; LPA(i-12:0/0:0); NAD; NADH; PA(i-12:0/i-17:0); PG(i-12:0/i-17:0); PGP(i-12:0/i-17:0); Phosphate; Pyrophosphate; Water

References:
PMID 16678169, PMID 21173190, PMID 22409430, PMID 18238778, PMID 16460752, PMID 24549054, PMID 7772607, PMID 14702039, PMID 17974005